MegaModel for ASV00012 from 7 GCFs (ModelSEED/ProjectNotebooks): Membrane Lipid Metabolism
Organism: an organism or community that the file does not name
17 reactions and 6 genes.
The model file names no subsystems; reactions are grouped by the subsystem or pathway that their identifiers have in BiGG, VMH, KEGG or MetaCyc, so a group may be only a fragment of its pathway.

- 2 Acetyl-CoA <-> Acetoacetyl-CoA + CoA in the cytosol. Acetyl Coenzyme A C-Acetyltransferase (EC 2.3.1.9), encoded by HMPREF0981_RS20680 or HMPREF0981_RS20690 or HMPREF0981_RS20680 or HMPREF0981_RS20690.
- Acetoacetyl-CoA + H+ + NADH <-> (S)-3-hydroxybutanoyl-CoA(4-) + NAD+ in the cytosol. 3-hydroxyacyl-CoA dehydrogenase (acetoacetyl-CoA) (EC 1.1.1.35), encoded by unknown gene and HMPREF0981_RS20660.
- Butanoyl-CoA + Acetyl-CoA <-> 3-Oxohexanoyl-CoA + CoA in the cytosol. acetyl-CoA C-acyltransferase (butanoyl-CoA) (r) (EC 2.3.1.16), encoded by HMPREF0981_RS20680 or HMPREF0981_RS20690 or HMPREF0981_RS20680 or HMPREF0981_RS20690.
- 3-Oxohexanoyl-CoA + H+ + NADH <-> (S)-3-Hydroxyhexanoyl-CoA + NAD+ in the cytosol. 3-hydroxyacyl-CoA dehydrogenase (3-oxohexanoyl-CoA) (EC 1.1.1.35), encoded by unknown gene and HMPREF0981_RS20660.
- Hexanoyl-CoA (n-C6:0CoA) + Acetyl-CoA <-> 3-Oxooctanoyl-CoA + CoA in the cytosol. acetyl-CoA C-acyltransferase (hexanoyl-CoA) (r) (EC 2.3.1.16), encoded by HMPREF0981_RS20690 or HMPREF0981_RS20680.
- 3-Oxooctanoyl-CoA + H+ + NADH <-> (S)-3-Hydroxyoctanoyl-CoA + NAD+ in the cytosol. 3-hydroxyacyl-CoA dehydrogenase (3-oxooctanoyl-CoA) (EC 1.1.1.35), encoded by HMPREF0981_RS20660 and unknown gene.
- Octanoyl-CoA (n-C8:0CoA) + Acetyl-CoA <-> 3-Oxodecanoyl-CoA + CoA in the cytosol. acetyl-CoA C-acyltransferase (octanoyl-CoA) (r) (EC 2.3.1.16), encoded by HMPREF0981_RS20690 or HMPREF0981_RS20680.
- 3-Oxodecanoyl-CoA + H+ + NADH <-> (S)-3-Hydroxydecanoyl-CoA + NAD+ in the cytosol. 3-hydroxyacyl-CoA dehydrogenase (3-oxodecanoyl-CoA) (EC 1.1.1.35), encoded by unknown gene and HMPREF0981_RS20660.
- Decanoyl-CoA (n-C10:0CoA) + Acetyl-CoA <-> 3-Oxododecanoyl-CoA + CoA in the cytosol. acetyl-CoA C-acyltransferase (decanoyl-CoA) (r) (EC 2.3.1.16), encoded by HMPREF0981_RS20680 or HMPREF0981_RS20690.
- 3-Oxododecanoyl-CoA + H+ + NADH <-> (S)-3-Hydroxydodecanoyl-CoA + NAD+ in the cytosol. 3-hydroxyacyl-CoA dehydrogenase (3-oxododecanoyl-CoA) (EC 1.1.1.35), encoded by unknown gene and HMPREF0981_RS20660.
- Dodecanoyl-CoA (n-C12:0CoA) + Acetyl-CoA <-> 3-Oxotetradecanoyl-CoA + CoA in the cytosol. acetyl-CoA C-acyltransferase (dodecanoyl-CoA) (r) (EC 2.3.1.16), encoded by HMPREF0981_RS20680 or HMPREF0981_RS20690.
- 3-Oxotetradecanoyl-CoA + H+ + NADH <-> (S)-3-Hydroxytetradecanoyl-CoA + NAD+ in the cytosol. 3-hydroxyacyl-CoA dehydrogenase (3-oxotetradecanoyl-CoA) (EC 1.1.1.35), encoded by unknown gene and HMPREF0981_RS20660.
- Tetradecanoyl-CoA (n-C14:0CoA) + Acetyl-CoA <-> 3-oxopalmitoyl-CoA(4-) + CoA in the cytosol. acetyl-CoA C-acyltransferase (tetradecanoyl-CoA) (r) (EC 2.3.1.16), encoded by HMPREF0981_RS20690 or HMPREF0981_RS20680.
- 3-oxopalmitoyl-CoA(4-) + H+ + NADH <-> (S)-3-Hydroxyhexadecanoyl-CoA + NAD+ in the cytosol. 3-hydroxyacyl-CoA dehydrogenase (3-oxohexadecanoyl-CoA) (EC 1.1.1.35), encoded by HMPREF0981_RS20660 and unknown gene.
- acyl carrier protein + Acetyl-CoA <-> Acetyl-ACP + CoA in the cytosol. Acetyl Coenzyme A Acp Transacylase (EC 2.3.1.38), encoded by HMPREF0981_RS11865 and HMPREF0981_RS11890.
- Acetyl-ACP + H+ + Malonyl-[acyl-carrier protein] -> acyl carrier protein + Acetoacetyl-ACP + CO2 in the cytosol. beta-ketoacyl-ACP synthase (EC 2.3.1.41), encoded by HMPREF0981_RS11890 and HMPREF0981_RS11865.
- acyl carrier protein + Malonyl-CoA <-> CoA + Malonyl-[acyl-carrier protein] in the cytosol. Malonyl Coenzyme A-Acp Transacylase (EC 2.3.1.85), encoded by HMPREF0981_RS11875.

Genes: HMPREF0981_RS20680, HMPREF0981_RS20690, HMPREF0981_RS11865, HMPREF0981_RS11890, HMPREF0981_RS20660, HMPREF0981_RS11875